Pathway: Limonene and pinene degradation - Streptomyces sp. ICC1
KEGG pathway stii00903
Organism: Streptomyces sp. ICC1 (Prokaryotes > Bacteria > Actinomycetota > Streptomyces)
Genes are placed on KEGG's reference pathway by orthology. The organism may not use every step.
Only part of this genome's gene assignments is listed here.
Class: Metabolism > Metabolism of terpenoids and polyketides

Reactions
- Perillyl aldehyde => Perillic acid. Perillyl aldehyde + H2O + NAD+ <=> Perillic acid + NADH + H+ (R06366, EC 1.2.1.3). Catalysed by aldehyde dehydrogenase (NAD+): DRB96_12865, DRB96_28465.
